AGORA2 Clostridium acetobutylicum EA 2018: Pyruvate metabolism
Organism: Clostridium acetobutylicum EA 2018
18 reactions and 22 genes.

reaction | equation | compartment | EC | gene rule | PMID
alcohol dehydrogenase (glycerol) | D-Glyceraldehyde + H+ + NADH ⇌ Glycerol + NAD+ | cytosol | 1.1.1.1 | CEA_RS19980 or CEA_RS19345 or CEA_RS19465 | -
alcohol dehydrogenase (butanol) | butanol + NAD+ ⇌ Butanal + H+ + NADH | cytosol | 1.1.1.- | (CEA_RS17375 or CEA_RS16900 or CEA_RS16905) and unknown gene | -
Hydroxyacylglutathione Hydrolase | H2O + (R)-S-lactoylglutathionate(1-) → Reduced glutathione + H+ + D-lactate | cytosol | 3.1.2.6 | CEA_RS11610 | -
D-Lactate dehydrogenase irreversible | 2 Ferricytochrome c + D-lactate → 2 Ferrocytochrome C + 2 H+ + Pyruvate | cytosol | 1.1.2.4, 1.1.2.5 | CEA_RS07985 or CEA_RS13810 | -
D-Lactate Dehydrogenase | D-lactate + NAD+ ⇌ H+ + NADH + Pyruvate | cytosol | 1.1.1.28 | CEA_RS07985 or CEA_RS13810 | -
pyruvate formate lyase | CoA + Pyruvate → Acetyl-CoA + Formate | cytosol | 2.3.1.54 | CEA_RS05160 or CEA_RS05165 | -
acetaldehyde dehydrogenase (acetylating) | Acetaldehyde + CoA + NAD+ ⇌ Acetyl-CoA + H+ + NADH | cytosol | 1.2.1.10 | CEA_RS19345 or CEA_RS19980 | -
Acetyl-CoA:carbon-dioxide ligase (ADP-forming) | Acetyl-CoA + Carboxybiotin-carboxyl-carrier protein → Holocarboxylase (biotin covalent bound to Lys residue of apoC) + Malonyl-CoA | cytosol | 6.4.1.2 | CEA_RS18270 and CEA_RS18265 | -
Pyruvate-flavodoxin oxidoreductase (EC 1.2.7.-) | Acetyl-CoA + CO2 + Reduced ferredoxin ⇌ CoA + Oxidized ferredoxin + H+ + Pyruvate | cytosol | 1.2.7.1 | CEA_RS11400 or CEA_RS12760 | -
pyruvate decarboxylase | H+ + Pyruvate → Acetaldehyde + CO2 | cytosol | 4.1.1.1 | CEA_RS19295 | -
phosphotransacetylase | Acetyl-CoA + phosphate ⇌ Acetyl phosphate + CoA | cytosol | 2.3.1.8 | CEA_RS08970 | -
acetate kinase | Acetate + ATP ⇌ Acetyl phosphate + ADP | cytosol | 2.7.2.1 | CEA_RS08975 | -
acylphosphatase (2) | Acetyl phosphate + H2O → Acetate + H+ + phosphate | cytosol | 3.6.1.7 | CEA_RS14490 | -
D-lactate dehydrogenase | D-lactate + Ubiquinone-8 → Pyruvate + Ubiquinol-8 | cytosol | 1.1.2.4 | CEA_RS13810 or CEA_RS07985 | -
L-Lactate dehydrogenase, irreversible | 2 Ferricytochrome c + L-lactate → 2 Ferrocytochrome C + 2 H+ + Pyruvate | cytosol | - | CEA_RS01470 or CEA_RS18190 | -
L-Lactate dehydrogenase (ubiquinone) | L-lactate + Ubiquinone-8 → Pyruvate + Ubiquinol-8 | cytosol | 1.1.2.3 | CEA_RS18190 or CEA_RS01470 | -
L-Lactate dehydrogenase (menaquinone) | L-lactate + Menaquinone 8 → Menaquinol 8 + Pyruvate | cytosol | 1.1.2.3 | CEA_RS18190 or CEA_RS01470 | -
Methylglyoxal Synthase | Dihydroxyacetone phosphate → methylglyoxal + phosphate | cytosol | 4.2.3.3 | CEA_RS08290 | -

Genes: CEA_RS19345, CEA_RS19980, CEA_RS18270, CEA_RS18265, CEA_RS08975, CEA_RS14490, CEA_RS19465, CEA_RS17375, CEA_RS16900, CEA_RS16905, CEA_RS07985, CEA_RS13810, CEA_RS11610, CEA_RS01470, CEA_RS18190, CEA_RS08290, CEA_RS05160, CEA_RS05165, CEA_RS11400, CEA_RS12760, CEA_RS08970, CEA_RS19295